One subsystem of Lactobacillus helveticus strain MB2-1 (Tjmoutinho/Lactobacillus), a genome-scale metabolic model of Lactobacillus helveticus: 3 reactions and 3 genes.
The model file names no subsystems; reactions are grouped by the subsystem or pathway that their identifiers have in BiGG, VMH, KEGG or MetaCyc, so a group may be only a fragment of its pathway.

- L-Glutamate <-> D-Glutamate in the cytosol. glutamate racemase (EC 5.1.1.3), encoded by 1587_._23_._peg_._465 or 1587_._23_._peg_._973.
- ATP + D-Glutamate + UDP-N-acetylmuramoyl-L-alanine -> ADP + Phosphate + H+ + UDP-N-acetylmuramoyl-L-alanyl-D-glutamate in the cytosol. UDP-N-acetylmuramoyl-L-alanine:D-glutamate ligase(ADP-forming) (EC 6.3.2.9), encoded by 1587_._23_._peg_._928.
- ATP + L-Alanine + UDP-MurNAc -> ADP + Phosphate + H+ + UDP-N-acetylmuramoyl-L-alanine in the cytosol. UDP-N-acetylmuramate:L-alanine ligase (ADP-forming) (EC 6.3.2.8), no gene assigned.

Subsystem: D-Glutamine and D-glutamate metabolism